Campylobacter_jejuni_subsp._jejuni_NCTC_11168_SEED_model (yw595/SEED): Phenylalanine and Tyrosine Branches from Chorismate
Organism: Campylobacter jejuni subsp. jejuni NCTC 11168 = ATCC 700819
3 reactions and 3 genes.

reaction | equation | compartment | EC | gene rule | PMID
rxn01270: L-Aspartate:2-oxoglutarate aminotransferase | Oxaloacetate + Pretyrosine <=> L-Aspartate + Prephenate | cytosol | 2.6.1.57 | (peg.1355) or (peg.286) | -
rxn00493: L-Phenylalanine:2-oxoglutarate aminotransferase | 2-Oxoglutarate + L-Phenylalanine <=> L-Glutamate + Phenylpyruvate | cytosol | 2.6.1.1, 2.6.1.9 | (peg.1355 and peg.1356) or (peg.286) | -
rxn00527: L-Tyrosine:2-oxoglutarate aminotransferase | 2-Oxoglutarate + L-Tyrosine <=> L-Glutamate + p-hydroxyphenylpyruvate | cytosol | 2.6.1.1, 2.6.1.9 | (peg.1355 and peg.1356) or (peg.286) | -

Genes: peg.1355, peg.286, peg.1356